HOP62 (SysBioChalmers/EnzymeConstrained_humanModels): Artificial reactions
Organism: Homo sapiens
6 reactions.

1. HMR_9725
   NADP+ [cytosol] + NADPH [nucleus] <-> NADP+ [nucleus] + NADPH [cytosol]

2. Protein pool for biomass reaction (HMR_10062)
   0.0721 glycyl-tRNA(gly) + 0.0801 L-alanyl-tRNA(ala) + 0.0512 L-arginyl-tRNA(arg) + 0.0375 L-asparaginyl-tRNA(asn) + 0.0556 L-aspartyl-tRNA(asp) + 0.0183 L-cysteinyl-tRNA(cys) + 0.0428 L-glutaminyl-tRNA(gln) + 0.0783 L-glutamyl-tRNA(glu) + 0.0228 L-histidyl-tRNA(his) + 0.0442 L-isoleucyl-tRNA(ile) + 0.0911 L-leucyl-tRNA(leu) + 0.0719 L-lysyl-tRNA(lys) + 0.0222 L-methionyl-tRNA(met) + 0.0368 L-phenylalanyl-tRNA(phe) + 0.051 L-prolyl-tRNA(pro) + 0.0661 L-seryl-tRNA(ser) + 0.0535 L-threonyl-tRNA(thr) + 0.0098 L-tryptophanyl-tRNA(trp) + 0.0281 L-tyrosyl-tRNA(tyr) + 0.0667 L-valyl-tRNA(val) -> 0.0801 tRNA(ala) + 0.0512 tRNA(arg) + 0.0375 tRNA(asn) + 0.0556 tRNA(asp) + 0.0183 tRNA(cys) + 0.0428 tRNA(gln) + 0.0783 tRNA(glu) + 0.0721 tRNA(gly) + 0.0228 tRNA(his) + 0.0442 tRNA(ile) + 0.0911 tRNA(leu) + 0.0719 tRNA(lys) + 0.0222 tRNA(met) + 0.0368 tRNA(phe) + 0.051 tRNA(pro) + 0.0661 tRNA(ser) + 0.0535 tRNA(thr) + 0.0098 tRNA(trp) + 0.0281 tRNA(tyr) + 0.0667 tRNA(val) + protein pool biomass  (cytosol)

3. Generic human cell biomass reaction (biomass_human)
   45 ATP [cytosol] + 0.0267 DNA [nucleus] + 45 H2O [cytosol] + 0.1124 RNA [cytosol] + 0.4062 glycogen [cytosol] + 0.0012 cofactor pool biomass [cytosol] + 5.3375 protein pool biomass [cytosol] + 0.2212 lipid pool biomass [cytosol] + 0.4835 metabolite pool biomass [cytosol] -> 45 H+ [cytosol] + 45 Pi [cytosol] + biomass [cytosol]

4. Lipid pool for biomass reaction (HMR_10063)
   0.1155 cholesterol + 0.0115 cholesterol-ester pool + 0.0205 CL pool + 0.5029 PC-LD pool + 0.1905 PE-LD pool + 0.0692 PI pool + 0.019 PS-LD pool + 0.0613 SM pool + 0.0096 PG-CL pool -> lipid pool biomass  (cytosol)

5. Small metabolite pool for biomass reaction (HMR_10064)
   0.0043 (S)-dihydroorotate + 0.0014 2,3-bisphospho-D-glycerate + 0.0022 3-phospho-D-glycerate + 0.0025 3-phosphoserine + 0.0002 acetyl-CoA + 0.0033 ADP + 0.0046 AKG + 0.0404 alanine + 0.0002 AMP + 0.0015 arginine + 0.0012 asparagine + 0.0865 aspartate + 0.0271 ATP + 0.0034 citrate + 0.0234 CoA + 0.0052 CTP + 0.0005 cysteine + 0.0001 dAMP + 0.0002 dCMP + 0.0094 DHAP + 0.0088 fructose-1,6-bisphosphate + 0.0006 fructose-6-phosphate + 0.0028 fumarate + 0.0008 GAP + 0.0002 GDP + 0.0039 glucose-6-phosphate + 0.3694 glutamate + 0.0998 glutamine + 0.0215 glycine + 0.0001 GMP + 0.0179 GSH + 0.0001 GSSG + 0.0039 GTP + 0.0024 histidine + 0.0002 isocitrate + 0.0102 isoleucine + 0.0102 leucine + 0.0029 lysine + 0.0081 malate + 0.0037 methionine + 0.0029 NAD+ + 0.0004 NADH + 0.0002 NADP+ + 0.0004 NADPH + 0.0049 phenylalanine + 0.0102 phenylpyruvate + 0.0071 proline + 0.034 pyruvate + 0.0002 ribose-5-phosphate + 0.0282 serine + 0.0388 threonine + 0.001 tryptophan + 0.0054 tyrosine + 0.0008 UDP + 0.0088 UDP-glucose + 0.0006 UDP-glucuronate + 0.052 UDP-N-acetylglucosamine + 0.0102 UTP + 0.0088 valine -> metabolite pool biomass  (cytosol)

6. Cofactors and vitamins pool for biomass reaction (HMR_10065)
   0.0345 11-cis-retinol [cytosol] + 0.0172 18-hydroxy-all-trans-retinoate [cytosol] + 0.0172 18-hydroxy-all-trans-retinoate [endoplasmic reticulum] + 0.0172 24-oxo-1alpha,23,25-trihydroxyvitamin D3 [cytosol] + 0.0172 24-oxo-1alpha,23,25-trihydroxyvitamin D3 [mitochondria] + 0.0172 25-hydroxyvitamin D3-26,23-lactone [cytosol] + 0.0172 25-hydroxyvitamin D3-26,23-lactone [mitochondria] + 0.0345 3-carboxy-alpha-chromanol [cytosol] + 0.0172 4-hydroxyvitamin A1 [cytosol] + 0.0172 4-hydroxyvitamin A1 [endoplasmic reticulum] + 0.0172 4-OH-13-cis-retinal [cytosol] + 0.0172 4-OH-13-cis-retinal [endoplasmic reticulum] + 0.0172 4-OH-retinal [cytosol] + 0.0172 4-OH-retinal [endoplasmic reticulum] + 0.0345 4-oxo-13-cis-retinoate [endoplasmic reticulum] + 0.0172 4-oxo-9-cis-retinal [cytosol] + 0.0172 4-oxo-9-cis-retinal [endoplasmic reticulum] + 0.0172 4-oxo-9-cis-retinoyl-beta-glucuronide [cytosol] + 0.0172 4-oxo-9-cis-retinoyl-beta-glucuronide [endoplasmic reticulum] + 0.0172 4-oxo-all-trans-retinoate [cytosol] + 0.0172 4-oxo-all-trans-retinoate [endoplasmic reticulum] + 0.0345 4-oxoretinol [cytosol] + 0.0345 5,8-epoxy-13-cis-retinoate [cytosol] + 0.0345 9-cis-retinol [cytosol] + 0.0345 biotin [cytosol] + 0.0345 cobamide-coenzyme [mitochondria] + 0.0345 FADH2 [cytosol] + 0.0345 gamma-CEHC-glucuronide [cytosol] + 0.0345 heme [mitochondria] + 0.0345 L-carnitine [cytosol] + 0.0345 lipoic acid [cytosol] + 0.0345 N-retinylidene-N-retinylethanolamine [cytosol] + 0.0345 pyridoxal-phosphate [cytosol] + 0.0345 riboflavin [cytosol] + 0.0345 tetrahydrobiopterin [cytosol] + 0.0345 THF [cytosol] + 0.0345 thiamin-PP [cytosol] + 0.0345 ubiquinol [mitochondria] -> cofactor pool biomass [cytosol]